Pathway: Degradation of aromatic compounds - Burkholderia humptydooensis FDAARGOS_899
KEGG pathway bhg01220
Organism: Burkholderia humptydooensis FDAARGOS_899 (Prokaryotes > Bacteria > Betaproteobacteria > Burkholderia)
Genes are placed on KEGG's reference pathway by orthology. The organism may not use every step.
Class: Pathway map

Benzoate degradation, benzoate => catechol / methylbenzoate => methylcatechol (module M00551, complete in this genome)
Step 1: Benzoate => (1R,6S)-1,6-Dihydroxycyclohexa-2,4-diene-1-carboxylate. Benzoate + NADH + H+ + Oxygen <=> (1R,6S)-1,6-Dihydroxycyclohexa-2,4-diene-1-carboxylate + NAD+ (R05621, EC 1.14.12.10). Catalysed by benzoate/toluate 1,2-dioxygenase subunit alpha: benA (I6G56_27535); benzoate/toluate 1,2-dioxygenase subunit beta: benB (I6G56_27540); benzoate/toluate 1,2-dioxygenase reductase component: I6G56_27545.
Step 2: (1R,6S)-1,6-Dihydroxycyclohexa-2,4-diene-1-carboxylate => Catechol. (1R,6S)-1,6-Dihydroxycyclohexa-2,4-diene-1-carboxylate + NAD+ <=> Catechol + NADH + CO2 + H+ (R00813, EC 1.3.1.25). Catalysed by dihydroxycyclohexadiene carboxylate dehydrogenase: I6G56_27550.
Step 3: New starting compound: Toluate => cis-1,2-Dihydroxy-4-methylcyclohexa-3,5-diene-1-carboxylate. Toluate + Oxygen + NADH + H+ <=> cis-1,2-Dihydroxy-4-methylcyclohexa-3,5-diene-1-carboxylate + NAD+ (R05290, EC 1.14.12.-). Catalysed by benzoate/toluate 1,2-dioxygenase subunit alpha: benA; benzoate/toluate 1,2-dioxygenase subunit beta: benB; benzoate/toluate 1,2-dioxygenase reductase component: I6G56_27545.
Step 4: cis-1,2-Dihydroxy-4-methylcyclohexa-3,5-diene-1-carboxylate => 4-Methylcatechol. cis-1,2-Dihydroxy-4-methylcyclohexa-3,5-diene-1-carboxylate + NAD+ <=> 4-Methylcatechol + CO2 + NADH + H+ (R05292, EC 1.3.1.67). Catalysed by dihydroxycyclohexadiene carboxylate dehydrogenase: I6G56_27550.
Step 5: New starting compound: o-Toluate => 1,2-Dihydroxy-6-methylcyclohexa-3,5-dienecarboxylate. o-Toluate + Oxygen + NADH + H+ <=> 1,2-Dihydroxy-6-methylcyclohexa-3,5-dienecarboxylate + NAD+ (R05428, EC 1.14.12.-). Catalysed by benzoate/toluate 1,2-dioxygenase subunit alpha: benA; benzoate/toluate 1,2-dioxygenase subunit beta: benB; benzoate/toluate 1,2-dioxygenase reductase component: I6G56_27545.
Step 6: 1,2-Dihydroxy-6-methylcyclohexa-3,5-dienecarboxylate => 2,3-Dihydroxytoluene. 1,2-Dihydroxy-6-methylcyclohexa-3,5-dienecarboxylate + NAD+ <=> 2,3-Dihydroxytoluene + NADH + CO2 + H+ (R05314, EC 1.3.1.68). Catalysed by dihydroxycyclohexadiene carboxylate dehydrogenase: I6G56_27550.
Step 7: New starting compound: m-Methylbenzoate => 1,6-Dihydroxy-5-methylcyclohexa-2,4-dienecarboxylate. m-Methylbenzoate + NADH + Oxygen + H+ <=> 1,6-Dihydroxy-5-methylcyclohexa-2,4-dienecarboxylate + NAD+ (R05665, EC 1.14.12.-). Catalysed by benzoate/toluate 1,2-dioxygenase subunit alpha: benA; benzoate/toluate 1,2-dioxygenase subunit beta: benB; benzoate/toluate 1,2-dioxygenase reductase component: I6G56_27545.
Step 8: 1,6-Dihydroxy-5-methylcyclohexa-2,4-dienecarboxylate => 2,3-Dihydroxytoluene. 1,6-Dihydroxy-5-methylcyclohexa-2,4-dienecarboxylate + NAD+ <=> 2,3-Dihydroxytoluene + CO2 + NADH + H+ (R05309, EC 1.3.1.-). Catalysed by dihydroxycyclohexadiene carboxylate dehydrogenase: I6G56_27550.

Homoprotocatechuate degradation, homoprotocatechuate => 2-oxohept-3-enedioate (module M00533, complete in this genome)
Step 1: 3,4-Dihydroxyphenylacetate => 2-Hydroxy-5-carboxymethylmuconate semialdehyde. 3,4-Dihydroxyphenylacetate + Oxygen <=> 2-Hydroxy-5-carboxymethylmuconate semialdehyde (R03303, EC 1.13.11.15). Catalysed by 3,4-dihydroxyphenylacetate 2,3-dioxygenase: hpaD (I6G56_24625).
Step 2: 2-Hydroxy-5-carboxymethylmuconate semialdehyde => 5-Carboxymethyl-2-hydroxymuconate. 2-Hydroxy-5-carboxymethylmuconate semialdehyde + NAD+ + H2O <=> 5-Carboxymethyl-2-hydroxymuconate + NADH + H+ (R04418, EC 1.2.1.60). Catalysed by 5-carboxymethyl-2-hydroxymuconic-semialdehyde dehydrogenase: hpaE (I6G56_24630).
Step 3: 5-Carboxymethyl-2-hydroxymuconate <=> 5-Carboxy-2-oxohept-3-enedioate (R04379, EC 5.3.3.10). Catalysed by 5-carboxymethyl-2-hydroxymuconate isomerase: I6G56_24620.
Step 4: 5-Carboxy-2-oxohept-3-enedioate => 2-Hydroxyhepta-2,4-dienedioate. 5-Carboxy-2-oxohept-3-enedioate <=> 2-Hydroxyhepta-2,4-dienedioate + CO2 (R04380, EC 4.1.1.68). Catalysed by 5-oxopent-3-ene-1,2,5-tricarboxylate decarboxylase / 2-hydroxyhepta-2,4-diene-1,7-dioate isomerase: I6G56_24635, I6G56_24640.
Step 5: 2-Hydroxyhepta-2,4-dienedioate => 2-Oxohept-3-enedioate. 2-Oxohept-3-enedioate <=> 2-Hydroxyhepta-2,4-dienedioate (R04134, EC 5.3.3.-). Catalysed by 5-oxopent-3-ene-1,2,5-tricarboxylate decarboxylase / 2-hydroxyhepta-2,4-diene-1,7-dioate isomerase: I6G56_24635, I6G56_24640.

Catechol ortho-cleavage, catechol => 3-oxoadipate (module M00568, complete in this genome)
Step 1: Catechol => cis,cis-Muconate. Catechol + Oxygen <=> cis,cis-Muconate (R00817, EC 1.13.11.1). Catalysed by catechol 1,2-dioxygenase: catA (I6G56_27465).
Step 2: cis,cis-Muconate <=> (S)-5-Oxo-2,5-dihydrofuran-2-acetate (R06989, EC 5.5.1.1). Catalysed by muconate cycloisomerase: I6G56_27460.
Step 3: (S)-5-Oxo-2,5-dihydrofuran-2-acetate <=> 2-Oxo-2,3-dihydrofuran-5-acetate (R06990, EC 5.3.3.4). Catalysed by muconolactone D-isomerase: catC (I6G56_27475).
Step 4: 2-Oxo-2,3-dihydrofuran-5-acetate => 3-Oxoadipate. 2-Oxo-2,3-dihydrofuran-5-acetate + H2O <=> 3-Oxoadipate (R02991, EC 3.1.1.24). Catalysed by 3-oxoadipate enol-lactonase: pcaD (I6G56_29500).

Trans-cinnamate degradation, trans-cinnamate => acetyl-CoA (module M00545, partly present)
Step 1: trans-Cinnamate => cis-3-(3-Carboxyethenyl)-3,5-cyclohexadiene-1,2-diol. trans-Cinnamate + Oxygen + NADH + H+ <=> cis-3-(3-Carboxyethenyl)-3,5-cyclohexadiene-1,2-diol + NAD+ (R06783, EC 1.14.12.19). Catalysed by 3-phenylpropionate/trans-cinnamate dioxygenase ferredoxin reductase component: I6G56_23450; 3-phenylpropionate/trans-cinnamate dioxygenase ferredoxin component: I6G56_23510.
Step 2: cis-3-(3-Carboxyethenyl)-3,5-cyclohexadiene-1,2-diol => trans-2,3-Dihydroxycinnamate. Reaction R06785. No gene is listed for this step.
Step 3: From the substrate of step 1: trans-Cinnamate => trans-3-Hydroxycinnamate. Reaction R06781. No gene is listed for this step.
Step 4: trans-3-Hydroxycinnamate => trans-2,3-Dihydroxycinnamate. trans-3-Hydroxycinnamate + Oxygen + NADH + H+ <=> trans-2,3-Dihydroxycinnamate + H2O + NAD+ (R06787, EC 1.14.13.127). Catalysed by 3-(3-hydroxy-phenyl)propionate hydroxylase: I6G56_07570, I6G56_16365.
Step 5: trans-2,3-Dihydroxycinnamate => 2-Hydroxy-6-ketononatrienedioate. Reaction R06788. No gene is listed for this step.
Step 6: 2-Hydroxy-6-ketononatrienedioate => 2-Hydroxy-2,4-pentadienoate. Reaction R06789. No gene is listed for this step.
Step 7: 2-Hydroxy-2,4-pentadienoate => 4-Hydroxy-2-oxopentanoate. 2-Hydroxy-2,4-pentadienoate + H2O <=> 4-Hydroxy-2-oxopentanoate (R02601, EC 4.2.1.80). Catalysed by 2-keto-4-pentenoate hydratase: I6G56_07575.
Step 8: 4-Hydroxy-2-oxopentanoate => Acetaldehyde. Acetaldehyde + Pyruvate <=> 4-Hydroxy-2-oxopentanoate (R00750, EC 4.1.3.39). Catalysed by 4-hydroxy 2-oxovalerate aldolase: dmpG (I6G56_07585), dmpG (I6G56_27015).
Step 9: Acetaldehyde => Acetyl-CoA. Acetaldehyde + CoA + NAD+ <=> Acetyl-CoA + NADH + H+ (R00228, EC 1.2.1.10). Catalysed by acetaldehyde dehydrogenase: I6G56_07580, I6G56_27020.

Further reactions
* 2-Hydroxymuconate <=> gamma-Oxalocrotonate (R03966, EC 5.3.2.6). Catalysed by 4-oxalocrotonate tautomerase: I6G56_26955.
* 2-Hydroxy-5-methyl-cis,cis-muconate <=> 2-Oxo-5-methyl-cis-muconate (R05389, EC 5.3.2.6). Catalysed by 4-oxalocrotonate tautomerase: I6G56_26955.
* p-Tolualdehyde => Toluate. p-Tolualdehyde + NADP+ + H2O <=> Toluate + NADPH + H+ (R05289, EC 1.2.1.28). Catalysed by benzaldehyde dehydrogenase (NAD): I6G56_05280.
* 2-Methylbenzaldehyde => o-Toluate. 2-Methylbenzaldehyde + NADP+ + H2O <=> o-Toluate + NADPH + H+ (R05663, EC 1.2.1.28). Catalysed by benzaldehyde dehydrogenase (NAD): I6G56_05280.
* 3-Methylbenzaldehyde => m-Methylbenzoate. 3-Methylbenzaldehyde + NADP+ + H2O <=> m-Methylbenzoate + NADPH + H+ (R05664, EC 1.2.1.28). Catalysed by benzaldehyde dehydrogenase (NAD): I6G56_05280.
* Benzaldehyde => Benzoate. Benzaldehyde + NAD+ + H2O <=> Benzoate + NADH + H+ (R01419, EC 1.2.1.28). Catalysed by benzaldehyde dehydrogenase (NAD): I6G56_05280.
* 4-Methylcatechol => 3-Methyl-cis,cis-hexadienedioate. 4-Methylcatechol + Oxygen <=> 3-Methyl-cis,cis-hexadienedioate (R05299, EC 1.13.11.1). Catalysed by catechol 1,2-dioxygenase: catA.
* 3-Methyl-cis,cis-hexadienedioate <=> 3-Methylmuconolactone (R09229, EC 5.5.1.1). Catalysed by muconate cycloisomerase: I6G56_27460.
* Toluate => cis-1,2-Dihydroxy-4-methylcyclohexa-3,5-diene-1-carboxylate. Toluate + Oxygen + NADPH + H+ <=> cis-1,2-Dihydroxy-4-methylcyclohexa-3,5-diene-1-carboxylate + NADP+ (R05291, EC 1.14.12.-). Catalysed by benzoate/toluate 1,2-dioxygenase subunit alpha: benA; benzoate/toluate 1,2-dioxygenase subunit beta: benB; benzoate/toluate 1,2-dioxygenase reductase component: I6G56_27545.
* cis-1,2-Dihydroxy-4-methylcyclohexa-3,5-diene-1-carboxylate => 4-Methylcatechol. cis-1,2-Dihydroxy-4-methylcyclohexa-3,5-diene-1-carboxylate + NADP+ <=> 4-Methylcatechol + CO2 + NADPH + H+ (R05293, EC 1.3.1.67). Catalysed by dihydroxycyclohexadiene carboxylate dehydrogenase: I6G56_27550.
* 3,4-Dihydroxybenzoate => 3-Carboxy-cis,cis-muconate. 3,4-Dihydroxybenzoate + Oxygen <=> 3-Carboxy-cis,cis-muconate (R01631, EC 1.13.11.3). Catalysed by protocatechuate 3,4-dioxygenase, alpha subunit: pcaG (I6G56_21510); protocatechuate 3,4-dioxygenase, beta subunit: pcaH (I6G56_21515).
* 3-Carboxy-cis,cis-muconate => 2-Carboxy-2,5-dihydro-5-oxofuran-2-acetate. 2-Carboxy-2,5-dihydro-5-oxofuran-2-acetate <=> 3-Carboxy-cis,cis-muconate (R03307, EC 5.5.1.2). Catalysed by 3-carboxy-cis,cis-muconate cycloisomerase: I6G56_29495.
* 2-Carboxy-2,5-dihydro-5-oxofuran-2-acetate => 2-Oxo-2,3-dihydrofuran-5-acetate. 2-Carboxy-2,5-dihydro-5-oxofuran-2-acetate <=> 2-Oxo-2,3-dihydrofuran-5-acetate + CO2 (R03470, EC 4.1.1.44). Catalysed by 4-carboxymuconolactone decarboxylase: I6G56_12115, I6G56_23300, I6G56_29140, pcaC (I6G56_29505).
* 4-Hydroxybenzoate => 3,4-Dihydroxybenzoate. 4-Hydroxybenzoate + Oxygen + NADPH + H+ <=> 3,4-Dihydroxybenzoate + NADP+ + H2O (R01298, EC 1.14.13.2). Catalysed by p-hydroxybenzoate 3-monooxygenase: pobA (I6G56_29480).
* Benzoate => (1R,6S)-1,6-Dihydroxycyclohexa-2,4-diene-1-carboxylate. Benzoate + NADPH + H+ + Oxygen <=> (1R,6S)-1,6-Dihydroxycyclohexa-2,4-diene-1-carboxylate + NADP+ (R05622, EC 1.14.12.10). Catalysed by benzoate/toluate 1,2-dioxygenase subunit alpha: benA; benzoate/toluate 1,2-dioxygenase subunit beta: benB; benzoate/toluate 1,2-dioxygenase reductase component: I6G56_27545.
* 3-Hydroxybenzaldehyde => 3-Hydroxybenzoate. 3-Hydroxybenzaldehyde + NAD+ + H2O <=> 3-Hydroxybenzoate + NADH + H+ (R07667, EC 1.2.1.28). Catalysed by benzaldehyde dehydrogenase (NAD): I6G56_05280.
* Phenol => 4-Hydroxybenzoate. 4-Hydroxybenzoate <=> Phenol + CO2 (R01238, EC 4.1.1.61). Catalysed by flavin prenyltransferase: I6G56_18300.
* epsilon-Caprolactone => 6-Hydroxyhexanoic acid. epsilon-Caprolactone + H2O <=> 6-Hydroxyhexanoic acid (R03751, EC 3.1.1.17). Catalysed by gluconolactonase: I6G56_29445.
* 3-Hydroxy-5,9,17-trioxo-4,5:9,10-disecoandrosta-1(10),2-dien-4-oate => 3-[(3aS,4S,7aS)-7a-Methyl-1,5-dioxo-octahydro-1H-inden-4-yl]propanoate. 3-Hydroxy-5,9,17-trioxo-4,5:9,10-disecoandrosta-1(10),2-dien-4-oate + H2O <=> 3-[(3aS,4S,7aS)-7a-Methyl-1,5-dioxo-octahydro-1H-inden-4-yl]propanoate + (2Z,4Z)-2-Hydroxyhexa-2,4-dienoate (R09883, EC 3.7.1.17). Catalysed by 4,5:9,10-diseco-3-hydroxy-5,9,17-trioxoandrosta-1(10),2-diene-4-oate hydrolase: I6G56_07560.
* 3-(3-Hydroxyphenyl)propanoic acid => 3-(2,3-Dihydroxyphenyl)propanoate. 3-(3-Hydroxyphenyl)propanoic acid + Oxygen + NADH + H+ <=> 3-(2,3-Dihydroxyphenyl)propanoate + H2O + NAD+ (R06786, EC 1.14.13.127). Catalysed by 3-(3-hydroxy-phenyl)propionate hydroxylase: I6G56_07570, I6G56_16365.
* Phenylpropanoate => cis-3-(Carboxy-ethyl)-3,5-cyclo-hexadiene-1,2-diol. Phenylpropanoate + Oxygen + NADH + H+ <=> cis-3-(Carboxy-ethyl)-3,5-cyclo-hexadiene-1,2-diol + NAD+ (R06782, EC 1.14.12.19). Catalysed by 3-phenylpropionate/trans-cinnamate dioxygenase ferredoxin reductase component: I6G56_23450; 3-phenylpropionate/trans-cinnamate dioxygenase ferredoxin component: I6G56_23510.
* 1-Hydroxymethylnaphthalene => 1-Naphthaldehyde. 1-Hydroxymethylnaphthalene + NAD+ <=> 1-Naphthaldehyde + NADH + H+ (R06917, EC 1.1.1.1). Catalysed by S-(hydroxymethyl)glutathione dehydrogenase / alcohol dehydrogenase: I6G56_05165; alcohol dehydrogenase, propanol-preferring: I6G56_27605, adhP (I6G56_27720).
* (2-Naphthyl)methanol => 2-Naphthaldehyde. (2-Naphthyl)methanol + NAD+ <=> 2-Naphthaldehyde + NADH + H+ (R06927, EC 1.1.1.1). Catalysed by S-(hydroxymethyl)glutathione dehydrogenase / alcohol dehydrogenase: I6G56_05165; alcohol dehydrogenase, propanol-preferring: I6G56_27605, adhP.
* 2-Fluorobenzoate => 6-Fluorocyclohexadiene-cis,cis-1,2-diol-1-carboxylate. 2-Fluorobenzoate + NADH + H+ + Oxygen <=> 6-Fluorocyclohexadiene-cis,cis-1,2-diol-1-carboxylate + NAD+ (R08101, EC 1.14.12.10). Catalysed by benzoate/toluate 1,2-dioxygenase subunit alpha: benA; benzoate/toluate 1,2-dioxygenase subunit beta: benB; benzoate/toluate 1,2-dioxygenase reductase component: I6G56_27545.
* 3-Fluorobenzoate => 5-Fluorocyclohexadiene-cis,cis-1,2-diol-1-carboxylate. 3-Fluorobenzoate + NADH + H+ + Oxygen <=> 5-Fluorocyclohexadiene-cis,cis-1,2-diol-1-carboxylate + NAD+ (R08109, EC 1.14.12.10). Catalysed by benzoate/toluate 1,2-dioxygenase subunit alpha: benA; benzoate/toluate 1,2-dioxygenase subunit beta: benB; benzoate/toluate 1,2-dioxygenase reductase component: I6G56_27545.
* 5-Fluorocyclohexadiene-cis,cis-1,2-diol-1-carboxylate => 4-Fluorocatechol. 5-Fluorocyclohexadiene-cis,cis-1,2-diol-1-carboxylate + NAD+ <=> 4-Fluorocatechol + NADH + CO2 + H+ (R08112, EC 1.3.1.25). Catalysed by dihydroxycyclohexadiene carboxylate dehydrogenase: I6G56_27550.
* 4-Fluorobenzoate => 4-Fluorocyclohexadiene-cis,cis-1,2-diol-1-carboxylate. 4-Fluorobenzoate + NADH + H+ + Oxygen <=> 4-Fluorocyclohexadiene-cis,cis-1,2-diol-1-carboxylate + NAD+ (R08110, EC 1.14.12.10). Catalysed by benzoate/toluate 1,2-dioxygenase subunit alpha: benA; benzoate/toluate 1,2-dioxygenase subunit beta: benB; benzoate/toluate 1,2-dioxygenase reductase component: I6G56_27545.
* 4-Fluorocyclohexadiene-cis,cis-1,2-diol-1-carboxylate => 4-Fluorocatechol. 4-Fluorocyclohexadiene-cis,cis-1,2-diol-1-carboxylate + NAD+ <=> 4-Fluorocatechol + NADH + CO2 + H+ (R08113, EC 1.3.1.25). Catalysed by dihydroxycyclohexadiene carboxylate dehydrogenase: I6G56_27550.

Modules complete in this genome
* Homoprotocatechuate degradation, homoprotocatechuate => 2-oxohept-3-enedioate (M00533)
* Benzoate degradation, benzoate => catechol / methylbenzoate => methylcatechol (M00551)
* Catechol ortho-cleavage, catechol => 3-oxoadipate (M00568)
